blankName (saracardoso/Metabolic_Models): Beta oxidation of even-chain fatty acids (mitochondrial)
Organism: Homo sapiens
59 reactions and 13 genes.

1. MAR03107, EC 1.3.8.7, 1.3.8.8, 1.3.8.9, 1.3.99.-
   docosanoyl-CoA + FAD -> (2E)-docosenoyl-CoA + FADH2  (mitochondria)
   Genes: ACADVL or ACADL or ACADM or ACAD9

2. MAR03108, EC 4.2.1.17
   (2E)-docosenoyl-CoA + H2O -> 3-hydroxydocosanoyl-CoA  (mitochondria)
   Genes: HADHA and EHHADH and ECHS1

3. MAR03109, EC 1.1.1.35, 1.1.1.211
   3-hydroxydocosanoyl-CoA + NAD+ -> 3-oxodocosanoyl-CoA + H+ + NADH  (mitochondria)
   Genes: HSD17B10 and HADHA and HADH

4. MAR03110, EC 2.3.1.16, 1.1.1.211
   3-oxodocosanoyl-CoA + CoA -> acetyl-CoA + eicosanoyl-CoA  (mitochondria)
   Genes: HADHA and HADHB and ACAA2

5. MAR03111, EC 1.3.8.7, 1.3.8.8, 1.3.8.9, 1.3.99.-
   eicosanoyl-CoA + FAD -> (2E)-eicosenoyl-CoA + FADH2  (mitochondria)
   Genes: ACADVL or ACADL or ACADM or ACAD9

6. MAR03112, EC 4.2.1.17
   (2E)-eicosenoyl-CoA + H2O -> 3-hydroxyeicosanoyl-CoA  (mitochondria)
   Genes: HADHA and EHHADH and ECHS1

7. MAR03113, EC 1.1.1.35, 1.1.1.211
   3-hydroxyeicosanoyl-CoA + NAD+ -> 3-oxoeicosanoyl-CoA + H+ + NADH  (mitochondria)
   Genes: HSD17B10 and HADHA and HADH

8. MAR03114, EC 2.3.1.16, 1.1.1.211
   3-oxoeicosanoyl-CoA + CoA -> acetyl-CoA + stearoyl-CoA  (mitochondria)
   Genes: HADHA and HADHB and ACAA2

9. MAR03115, EC 1.3.8.7, 1.3.8.8, 1.3.8.9, 1.3.99.-
   FAD + stearoyl-CoA -> (2E)-octadecenoyl-CoA + FADH2  (mitochondria)
   Genes: ACADVL or ACADL or ACADM or ACAD9 Closed in the default model.

10. MAR03116, EC 4.2.1.17
   (2E)-octadecenoyl-CoA + H2O -> 3-hydroxyoctadecanoyl-CoA  (mitochondria)
   Genes: HADHA and EHHADH and ECHS1
   Rhea 35349, 35347; KEGG R07760

11. MAR03117, EC 1.1.1.35, 1.1.1.211
   3-hydroxyoctadecanoyl-CoA + NAD+ -> 3-oxooctadecanoyl-CoA + H+ + NADH  (mitochondria)
   Genes: HSD17B10 and HADHA and HADH
   Rhea 35276, 35275

12. MAR03118, EC 2.3.1.16, 1.1.1.211
   3-oxooctadecanoyl-CoA + CoA -> acetyl-CoA + palmitoyl-CoA  (mitochondria)
   Genes: HADHA and HADHB and ACAA2

13. MAR03121, EC 1.3.8.7, 1.3.8.8, 1.3.8.9, 1.3.99.-
   FAD + palmitoyl-CoA -> (2E)-hexadecenoyl-CoA + FADH2  (mitochondria)
   Genes: ACADVL or ACADL or ACADM or ACAD9
   Evidence: PMID 13295225, 1540149
   KEGG R01279; MetaNetX MNXR125070 Closed in the default model.

14. MAR03122, EC 4.2.1.17
   (2E)-hexadecenoyl-CoA + H2O -> (S)-3-hydroxyhexadecanoyl-CoA  (mitochondria)
   Genes: HADHA and EHHADH and ECHS1
   Evidence: PMID 8012501, 8188243, 1550553
   KEGG R04738; MetaNetX MNXR105372, MNXR97892

15. MAR03123, EC 1.1.1.35, 1.1.1.211
   (S)-3-hydroxyhexadecanoyl-CoA + NAD+ -> 3-oxopalmitoyl-CoA + H+ + NADH  (mitochondria)
   Genes: HSD17B10 and HADHA and HADH
   Evidence: PMID 10231530, 10329704, 1550553, 1651711, 7150615, 8188243, 8687463, 9553139
   KEGG R04737; MetaNetX MNXR100548, MNXR105371

16. MAR03125, EC 2.3.1.16, 1.1.1.211
   3-oxopalmitoyl-CoA + CoA -> acetyl-CoA + myristoyl-CoA  (mitochondria)
   Genes: HADHA and HADHB and ACAA2
   Evidence: PMID 10706581, 1121274, 1679347, 3194209, 6378901, 8241273
   KEGG R03991; MetaNetX MNXR95203

17. MAR03128, EC 1.3.8.7, 1.3.8.8, 1.3.8.9, 1.3.99.-
   FAD + myristoyl-CoA -> (2E)-tetradecenoyl-CoA + FADH2  (mitochondria)
   Genes: ACADVL or ACADL or ACADM or ACAD9
   Evidence: PMID 13295225, 1540149
   KEGG R03990; MetaNetX MNXR95300 Closed in the default model.

18. MAR03129, EC 4.2.1.17
   (2E)-tetradecenoyl-CoA + H2O -> (S)-3-hydroxytetradecanoyl-CoA  (mitochondria)
   Genes: HADHA and EHHADH and ECHS1
   Evidence: PMID 8012501, 8188243, 1550553
   KEGG R04740; MetaNetX MNXR105373, MNXR97891

19. MAR03130, EC 1.1.1.35, 1.1.1.211
   (S)-3-hydroxytetradecanoyl-CoA + NAD+ -> 3-oxotetradecanoyl-CoA + H+ + NADH  (mitochondria)
   Genes: HSD17B10 and HADHA and HADH
   Evidence: PMID 10231530, 10329704, 1550553, 1651711, 7150615, 8188243, 8687463, 9553139, 1550553
   KEGG R04739; MetaNetX MNXR100547

20. MAR03132, EC 2.3.1.16, 1.1.1.211
   3-oxotetradecanoyl-CoA + CoA -> acetyl-CoA + lauroyl-CoA  (mitochondria)
   Genes: HADHA and HADHB and ACAA2
   Evidence: PMID 1121274, 1679347, 3194209, 6378901, 8241273, 1550553
   KEGG R03858; MetaNetX MNXR95201

21. MAR03135, EC 1.3.8.7, 1.3.8.8, 1.3.8.9, 1.3.99.-
   FAD + lauroyl-CoA -> (2E)-dodecenoyl-CoA + FADH2  (mitochondria)
   Genes: ACADVL or ACADL or ACADM or ACAD9
   Evidence: PMID 13295225, 1540149
   KEGG R03857; MetaNetX MNXR95299 Closed in the default model.

22. MAR03136, EC 4.2.1.17
   (2E)-dodecenoyl-CoA + H2O -> (S)-3-hydroxydodecanoyl-CoA  (mitochondria)
   Genes: HADHA and EHHADH and ECHS1
   Evidence: PMID 8012501, 8188243, 13295248
   KEGG R04170; MetaNetX MNXR97890

23. MAR03137, EC 1.1.1.35, 1.1.1.211
   (S)-3-hydroxydodecanoyl-CoA + NAD+ -> 3-oxododecanoyl-CoA + H+ + NADH  (mitochondria)
   Genes: HSD17B10 and HADHA and HADH
   Evidence: PMID 10231530, 10329704, 1550553, 1651711, 7150615, 8188243, 8687463, 9553139, 8687463
   KEGG R04741; MetaNetX MNXR100546

24. MAR03139, EC 2.3.1.16, 1.1.1.211
   3-oxododecanoyl-CoA + CoA -> acetyl-CoA + decanoyl-CoA  (mitochondria)
   Genes: HADHA and HADHB and ACAA2
   Evidence: PMID 1121274, 1679347, 3194209, 6378901, 8241273, 1550553
   Rhea 31185, 31183; KEGG R04742; MetaNetX MNXR95199, MNXR95200

25. MAR03142, EC 1.3.8.7, 1.3.99.-
   decanoyl-CoA + FAD -> (2E)-decenoyl-CoA + FADH2  (mitochondria)
   Genes: ACADM or ACAD9
   Evidence: PMID 13295225, 3597357
   KEGG R04754; MetaNetX MNXR109095 Closed in the default model.

26. MAR03143, EC 4.2.1.17
   (2E)-decenoyl-CoA + H2O -> (S)-hydroxydecanoyl-CoA  (mitochondria)
   Genes: HADHA and EHHADH and ECHS1
   Evidence: PMID 8012501, 8188243, 13295248
   KEGG R04744; MetaNetX MNXR97889

27. MAR03144, EC 1.1.1.35, 1.1.1.211
   (S)-hydroxydecanoyl-CoA + NAD+ -> 3-oxodecanoyl-CoA + H+ + NADH  (mitochondria)
   Genes: HSD17B10 and HADHA and HADH
   Evidence: PMID 10231530, 10329704, 1550553, 1651711, 7150615, 8188243, 8687463, 9553139, 8687463
   KEGG R04743; MetaNetX MNXR100545

28. MAR03146, EC 2.3.1.16, 1.1.1.211
   3-oxodecanoyl-CoA + CoA -> acetyl-CoA + octanoyl-CoA  (mitochondria)
   Genes: HADHA and HADHB and ACAA2
   Evidence: PMID 1121274, 1679347, 3194209, 6378901, 8241273, 1550553
   Rhea 31089, 31087; KEGG R03778; MetaNetX MNXR95198

29. MAR03149, EC 1.3.8.7, 1.3.99.-
   FAD + octanoyl-CoA -> (2E)-octenoyl-CoA + FADH2  (mitochondria)
   Genes: ACADM or ACAD9
   Evidence: PMID 13295225, 3597357
   KEGG R03777; MetaNetX MNXR95304 Closed in the default model.

30. MAR03150, EC 4.2.1.17
   (2E)-octenoyl-CoA + H2O -> (S)-hydroxyoctanoyl-CoA  (mitochondria)
   Genes: HADHA and EHHADH and ECHS1
   Evidence: PMID 8012501, 8188243, 13295248
   KEGG R04746; MetaNetX MNXR97888

31. MAR03151, EC 1.1.1.35, 1.1.1.211
   (S)-hydroxyoctanoyl-CoA + NAD+ -> 3-oxooctanoyl-CoA + H+ + NADH  (mitochondria)
   Genes: HSD17B10 and HADHA and HADH
   Evidence: PMID 10231530, 10329704, 1550553, 1651711, 7150615, 8188243, 8687463, 9553139, 8687463
   KEGG R04745; MetaNetX MNXR100544

32. MAR03153, EC 2.3.1.16, 1.1.1.211
   3-oxooctanoyl-CoA + CoA -> acetyl-CoA + hexanoyl-CoA  (mitochondria)
   Genes: HADHA and HADHB and ACAA2
   Evidence: PMID 1121274, 1679347, 3194209, 6378901, 8241273, 1550553
   Rhea 31205, 31203; KEGG R04747; MetaNetX MNXR109092

33. MAR03156, EC 1.3.8.5
   FAD + hexanoyl-CoA -> (2E)-hexenoyl-CoA + FADH2  (mitochondria)
   Genes: ACADSB
   Evidence: PMID 13295225, 3597357
   KEGG R04751; MetaNetX MNXR109093

34. MAR03157, EC 4.2.1.17
   (2E)-hexenoyl-CoA + H2O -> (S)-hydroxyhexanoyl-CoA  (mitochondria)
   Genes: HADHA and EHHADH and ECHS1
   Evidence: PMID 8012501, 8188243, 13295248
   KEGG R04749; MetaNetX MNXR97886

35. MAR03158, EC 1.1.1.35, 1.1.1.211
   (S)-hydroxyhexanoyl-CoA + NAD+ -> 3-oxohexanoyl-CoA + H+ + NADH  (mitochondria)
   Genes: HSD17B10 and HADHA and HADH
   Evidence: PMID 10231530, 10329704, 1550553, 1651711, 7150615, 8188243, 8687463, 9553139, 8687463
   KEGG R04748; MetaNetX MNXR100543

36. MAR03160, EC 2.3.1.16, 1.1.1.211
   3-oxohexanoyl-CoA + CoA -> acetyl-CoA + butyryl-CoA  (mitochondria)
   Genes: HADHA and HADHB and ACAA2
   Evidence: PMID 10806397, 1121274, 1679347, 1735445, 1979337, 2048733, 3194209, 6378901, 8241273, 1550553
   KEGG R01177; MetaNetX MNXR95196

37. MAR03398, EC 4.2.1.17, 1.1.1.35, 1.1.1.211, 1.3.8.7, 1.3.8.8, 1.3.8.9, 2.3.1.16
   (9E)-tetradecenoyl-CoA + 6 CoA + 5 FAD + 6 H2O + 6 NAD+ -> 7 acetyl-CoA + 5 FADH2 + 6 H+ + 6 NADH  (mitochondria)
   Genes: ACAA1 or HSD17B10 or ACADVL or HADHA or ACADL or ACADM or ECHS1 or HADHB or HADH or ACAA2 or ACAD9 Closed in the default model.

38. MAR03406, EC 4.2.1.17, 1.1.1.35, 1.1.1.211, 1.3.8.7, 1.3.8.8, 1.3.8.9, 2.3.1.16
   (13Z)-octadecenoyl-CoA + 8 CoA + 7 FAD + 8 H2O + 8 NAD+ -> 9 acetyl-CoA + 7 FADH2 + 8 H+ + 8 NADH  (mitochondria)
   Genes: ACAA1 or HSD17B10 or ACADVL or HADHA or ACADL or ACADM or ECHS1 or HADHB or HADH or ACAA2 or ACAD9 Closed in the default model.

39. MAR03407, EC 4.2.1.17, 1.1.1.35, 1.1.1.211, 1.3.8.7, 1.3.8.8, 1.3.8.9, 2.3.1.16
   (9E)-octadecenoyl-CoA + 8 CoA + 7 FAD + 8 H2O + 8 NAD+ -> 9 acetyl-CoA + 7 FADH2 + 8 H+ + 8 NADH  (mitochondria)
   Genes: ACAA1 or HSD17B10 or ACADVL or HADHA or ACADL or ACADM or ECHS1 or HADHB or HADH or ACAA2 or ACAD9 Closed in the default model.

40. MAR03408, EC 4.2.1.17, 1.1.1.35, 1.1.1.211, 1.3.8.7, 1.3.8.8, 1.3.8.9, 2.3.1.16
   (7Z)-octadecenoyl-CoA + 8 CoA + 7 FAD + 8 H2O + 8 NAD+ -> 9 acetyl-CoA + 7 FADH2 + 8 H+ + 8 NADH  (mitochondria)
   Genes: ACAA1 or HSD17B10 or ACADVL or HADHA or ACADL or ACADM or ECHS1 or HADHB or HADH or ACAA2 or ACAD9 Closed in the default model.

41. MAR03409, EC 4.2.1.17, 1.1.1.35, 1.1.1.211, 1.3.8.7, 1.3.8.8, 1.3.8.9, 2.3.1.16
   (6Z,9Z)-octadecadienoyl-CoA + 8 CoA + 6 FAD + 8 H2O + 8 NAD+ -> 9 acetyl-CoA + 6 FADH2 + 8 H+ + 8 NADH  (mitochondria)
   Genes: ACAA1 or HSD17B10 or ACADVL or HADHA or ACADL or ACADM or ECHS1 or HADHB or HADH or ACAA2 or ACAD9 Closed in the default model.

42. MAR03411, EC 4.2.1.17, 1.1.1.35, 1.1.1.211, 1.3.8.7, 1.3.8.8, 1.3.8.9, 2.3.1.16
   9-eicosenoyl-CoA + 9 CoA + 8 FAD + 9 H2O + 9 NAD+ -> 10 acetyl-CoA + 8 FADH2 + 9 H+ + 9 NADH  (mitochondria)
   Genes: ACAA1 or HSD17B10 or ACADVL or HADHA or ACADL or ACADM or ECHS1 or HADHB or HADH or ACAA2 or ACAD9 Closed in the default model.

43. MAR03413, EC 4.2.1.17, 1.1.1.35, 1.1.1.211, 1.3.8.7, 1.3.8.8, 1.3.8.9, 2.3.1.16
   (8Z,11Z)-eicosadienoyl-CoA + 9 CoA + 7 FAD + 9 H2O + 9 NAD+ -> 10 acetyl-CoA + 7 FADH2 + 9 H+ + 9 NADH  (mitochondria)
   Genes: ACAA1 or HSD17B10 or ACADVL or HADHA or ACADL or ACADM or ECHS1 or HADHB or HADH or ACAA2 or ACAD9 Closed in the default model.

44. MAR03414, EC 4.2.1.17, 1.1.1.35, 1.1.1.211, 1.3.8.7, 1.3.8.8, 1.3.8.9, 2.3.1.16
   (5Z,8Z,11Z)-eicosatrienoyl-CoA + 9 CoA + 6 FAD + 9 H2O + 9 NAD+ -> 10 acetyl-CoA + 6 FADH2 + 9 H+ + 9 NADH  (mitochondria)
   Genes: ACAA1 or HSD17B10 or ACADVL or HADHA or ACADL or ACADM or ECHS1 or HADHB or HADH or ACAA2 or ACAD9 Closed in the default model.

45. MAR03416, EC 4.2.1.17, 1.1.1.35, 1.1.1.211, 1.3.8.7, 1.3.8.8, 1.3.8.9, 2.3.1.16
   (11Z)-docosenoyl-CoA + 10 CoA + 9 FAD + 10 H2O + 10 NAD+ -> 11 acetyl-CoA + 9 FADH2 + 10 H+ + 10 NADH  (mitochondria)
   Genes: ACAA1 or HSD17B10 or ACADVL or HADHA or ACADL or ACADM or ECHS1 or HADHB or HADH or ACAA2 or ACAD9 Closed in the default model.

46. MAR03421, EC 4.2.1.17, 1.1.1.35, 1.1.1.211, 1.3.8.7, 1.3.8.8, 1.3.8.9, 2.3.1.16
   (7Z,10Z,13Z,16Z)-docosatetraenoyl-CoA + 10 CoA + 6 FAD + 10 H2O + 10 NAD+ -> 11 acetyl-CoA + 6 FADH2 + 10 H+ + 10 NADH  (mitochondria)
   Genes: ACAA1 or HSD17B10 or ACADVL or HADHA or ACADL or ACADM or ECHS1 or HADHB or HADH or ACAA2 or ACAD9 Closed in the default model.

47. MAR03422, EC 4.2.1.17, 1.1.1.35, 1.1.1.211, 1.3.8.7, 1.3.8.8, 1.3.8.9, 2.3.1.16
   (4Z,7Z,10Z,13Z,16Z)-docosapentaenoyl-CoA + 10 CoA + 5 FAD + 10 H2O + 10 NAD+ -> 11 acetyl-CoA + 5 FADH2 + 10 H+ + 10 NADH  (mitochondria)
   Genes: ACAA1 or HSD17B10 or ACADVL or HADHA or ACADL or ACADM or ECHS1 or HADHB or HADH or ACAA2 or ACAD9 Closed in the default model.

48. MAR03423, EC 4.2.1.17, 1.1.1.35, 1.1.1.211, 1.3.8.7, 1.3.8.8, 1.3.8.9, 2.3.1.16
   (11Z,14Z)-eicosadienoyl-CoA + 9 CoA + 7 FAD + 9 H2O + 9 NAD+ -> 10 acetyl-CoA + 7 FADH2 + 9 H+ + 9 NADH  (mitochondria)
   Genes: ACAA1 or HSD17B10 or ACADVL or HADHA or ACADL or ACADM or ECHS1 or HADHB or HADH or ACAA2 or ACAD9 Closed in the default model.

49. MAR03424, EC 4.2.1.17, 1.1.1.35, 1.1.1.211, 1.3.8.7, 1.3.8.8, 1.3.8.9, 2.3.1.16
   (13Z,16Z)-docosadienoyl-CoA + 10 CoA + 8 FAD + 10 H2O + 10 NAD+ -> 11 acetyl-CoA + 8 FADH2 + 10 H+ + 10 NADH  (mitochondria)
   Genes: ACAA1 or HSD17B10 or ACADVL or HADHA or ACADL or ACADM or ECHS1 or HADHB or HADH or ACAA2 or ACAD9 Closed in the default model.

50. MAR03425, EC 4.2.1.17, 1.1.1.35, 1.1.1.211, 1.3.8.7, 1.3.8.8, 1.3.8.9, 2.3.1.16
   10,13,16-docosatrienoyl-CoA + 10 CoA + 7 FAD + 10 H2O + 10 NAD+ -> 11 acetyl-CoA + 7 FADH2 + 10 H+ + 10 NADH  (mitochondria)
   Genes: ACAA1 or HSD17B10 or ACADVL or HADHA or ACADL or ACADM or ECHS1 or HADHB or HADH or ACAA2 or ACAD9 Closed in the default model.

51. MAR03426, EC 4.2.1.17, 1.1.1.35, 1.1.1.211, 1.3.8.7, 1.3.8.8, 1.3.8.9, 2.3.1.16
   8 CoA + 5 FAD + 8 H2O + linolenoyl-CoA + 8 NAD+ -> 9 acetyl-CoA + 5 FADH2 + 8 H+ + 8 NADH  (mitochondria)
   Genes: ACAA1 or HSD17B10 or ACADVL or HADHA or ACADL or ACADM or ECHS1 or HADHB or HADH or ACAA2 or ACAD9 Closed in the default model.

52. MAR09719, EC 4.2.1.17, 1.1.1.35, 1.1.1.211, 1.3.8.7, 1.3.8.8, 1.3.8.9, 2.3.1.16
   (6Z,9Z,12Z,15Z)-octadecatetraenoyl-CoA + 8 CoA + 4 FAD + 8 H2O + 8 NAD+ -> 9 acetyl-CoA + 4 FADH2 + 8 H+ + 8 NADH  (mitochondria)
   Genes: ACAA1 or HSD17B10 or ACADVL or HADHA or ACADL or ACADM or ECHS1 or HADHB or HADH or ACAA2 or ACAD9 Closed in the default model.

53. MAR03427, EC 4.2.1.17, 1.1.1.35, 1.1.1.211, 1.3.8.7, 1.3.8.8, 1.3.8.9, 2.3.1.16
   (8Z,11Z,14Z,17Z)-eicosatetraenoyl-CoA + 9 CoA + 5 FAD + 9 H2O + 9 NAD+ -> 10 acetyl-CoA + 5 FADH2 + 9 H+ + 9 NADH  (mitochondria)
   Genes: ACAA1 or HSD17B10 or ACADVL or HADHA or ACADL or ACADM or ECHS1 or HADHB or HADH or ACAA2 or ACAD9 Closed in the default model.

54. MAR03428, EC 4.2.1.17, 1.1.1.35, 1.1.1.211, 1.3.8.7, 1.3.8.8, 1.3.8.9, 2.3.1.16
   (5Z,8Z,11Z,14Z,17Z)-eicosapentaenoyl-CoA + 9 CoA + 4 FAD + 9 H2O + 9 NAD+ -> 10 acetyl-CoA + 4 FADH2 + 9 H+ + 9 NADH  (mitochondria)
   Genes: ACAA1 or HSD17B10 or ACADVL or HADHA or ACADL or ACADM or ECHS1 or HADHB or HADH or ACAA2 or ACAD9 Closed in the default model.

55. MAR03429, EC 4.2.1.17, 1.1.1.35, 1.1.1.211, 1.3.8.7, 1.3.8.8, 1.3.8.9, 2.3.1.16
   (7Z,10Z,13Z,16Z,19Z)-docosapentaenoyl-CoA + 10 CoA + 5 FAD + 10 H2O + 10 NAD+ -> 11 acetyl-CoA + 5 FADH2 + 10 H+ + 10 NADH  (mitochondria)
   Genes: ACAA1 or HSD17B10 or ACADVL or HADHA or ACADL or ACADM or ECHS1 or HADHB or HADH or ACAA2 or ACAD9 Closed in the default model.

56. MAR03430, EC 4.2.1.17, 1.1.1.35, 1.1.1.211, 1.3.8.7, 1.3.8.8, 1.3.8.9, 2.3.1.16
   (4Z,7Z,10Z,13Z,16Z,19Z)-docosahexaenoyl-CoA + 10 CoA + 4 FAD + 10 H2O + 10 NAD+ -> 11 acetyl-CoA + 4 FADH2 + 10 H+ + 10 NADH  (mitochondria)
   Genes: ACAA1 or HSD17B10 or ACADVL or HADHA or ACADL or ACADM or ECHS1 or HADHB or HADH or ACAA2 or ACAD9 Closed in the default model.

57. MAR03431, EC 4.2.1.17, 1.1.1.35, 1.1.1.211, 1.3.8.7, 1.3.8.8, 1.3.8.9, 2.3.1.16
   (11Z,14Z,17Z)-eicosatrienoyl-CoA + 9 CoA + 6 FAD + 9 H2O + 9 NAD+ -> 10 acetyl-CoA + 6 FADH2 + 9 H+ + 9 NADH  (mitochondria)
   Genes: ACAA1 or HSD17B10 or ACADVL or HADHA or ACADL or ACADM or ECHS1 or HADHB or HADH or ACAA2 or ACAD9 Closed in the default model.

58. MAR03432, EC 4.2.1.17, 1.1.1.35, 1.1.1.211, 1.3.8.7, 1.3.8.8, 1.3.8.9, 2.3.1.16
   13,16,19-docosatrienoyl-CoA + 10 CoA + 7 FAD + 10 H2O + 10 NAD+ -> 11 acetyl-CoA + 7 FADH2 + 10 H+ + 10 NADH  (mitochondria)
   Genes: ACAA1 or HSD17B10 or ACADVL or HADHA or ACADL or ACADM or ECHS1 or HADHB or HADH or ACAA2 or ACAD9 Closed in the default model.

59. MAR03433, EC 4.2.1.17, 1.1.1.35, 1.1.1.211, 1.3.8.7, 1.3.8.8, 1.3.8.9, 2.3.1.16
   10,13,16,19-docosatetraenoyl-CoA + 10 CoA + 6 FAD + 10 H2O + 10 NAD+ -> 11 acetyl-CoA + 6 FADH2 + 10 H+ + 10 NADH  (mitochondria)
   Genes: ACAA1 or HSD17B10 or ACADVL or HADHA or ACADL or ACADM or ECHS1 or HADHB or HADH or ACAA2 or ACAD9 Closed in the default model.